One subsystem of AGORA2 Acinetobacter lwoffii NCTC 5866, a genome-scale metabolic model of Acinetobacter lwoffii NCTC 5866, version 2.01: 10 reactions and 14 genes.

1. ADP:D-fructose-6-phosphate 1-phosphotransferase
   ADP + D-Fructose 6-phosphate <-> AMP + D-Fructose 1,6-bisphosphate + proton  (cytosol)
   Genes: P800_RS03970

2. D-Fructose 2-phosphate phosphatase
   beta-D-Fructose 2-phosphate + Water <-> D-Fructose + proton + hydrogenphosphate  (cytosol)
   Genes: otsB [WP_004646209.1]

3. xylose isomerase, EC 5.3.1.5
   D-glucose <-> D-Fructose  (cytosol)
   Genes: P800_RS13090 or pgi [WP_004647631.1]

4. ATP:erythritol 4-phosphotransferase
   ATP + Erythritol <-> ADP + D-Erythritol 4-phosphate  (cytosol)
   Genes: P800_RS00705 or glpK [WP_004646148.1]

5. D-Fructose 1-Phosphate D-Glyceraldehyde-3-Phosphate-Lyase, EC 4.1.2.13
   D-Fructose 1-phosphate <-> Dihydroxyacetone phosphate + D-Glyceraldehyde  (cytosol)
   Genes: P800_RS03780

6. L-fuculose 1-phosphate aldolase, EC 4.1.2.17
   L-Fuculose 1-phosphate <-> Dihydroxyacetone phosphate + (S)-lactaldehyde  (cytosol)
   Genes: P800_RS03795

7. Triokinase, EC 2.7.1.28
   ATP + D-Glyceraldehyde -> ADP + Glyceraldehyde 3-phosphate + proton  (cytosol)
   Genes: P800_RS10750

8. Fucokinase, EC 2.7.1.52
   ATP + L-fucose -> ADP + L-Fucose 1-phosphate + proton  (cytosol)
   Genes: pfkB [WP_004647820.1] or P800_RS15250

9. Phosphomannomutase, EC 5.4.2.8
   D-Mannose 1-phosphate <-> D-Mannose 6-phosphate  (cytosol)
   Genes: P800_RS13105

10. salicylaldehyde:NAD+ oxidoreductase
   Water + Nicotinamide adenine dinucleotide + Salicylaldehyde <-> 2 proton + Nicotinamide adenine dinucleotide - reduced + Salicylic acid, o-Hydroxybenzoic acid  (cytosol)
   Genes: asd [WP_004647391.1] or P800_RS10800

Subsystem: Fructose and mannose metabolism